Streptomycin biosynthesis in Gardnerella vaginalis
Subsystem of 2702.105 (emmamglass/bacterialvaginosis_interactions), a genome-scale metabolic model of Gardnerella vaginalis. It holds 6 reactions and 11 genes.
The model file names no subsystems; reactions are grouped by the subsystem or pathway that their identifiers have in BiGG, VMH, KEGG or MetaCyc, so a group may be only a fragment of its pathway.
Gene identifiers with a prefix, such as gvg:HMPREF0421_20174, appear to be sequence matches in KEGG and can belong to other species.

reaction | equation | compartment | EC | gene rule | PMID
rxn34232_c: Hexokinase | D-Glucose + ATP ⇌ ADP + H+ + D-glucose-6-phosphate | cytosol | 2.7.1.1, 2.7.1.2 | gvg:HMPREF0421_20174 or tto:Thethe_01622 or cth:Cthe_0390 or gvg:HMPREF0421_20897 or pmo:Pmob_0855 or art:Arth_0580 | -
rxn38174_c: 1D-myo-inositol-3-phosphate lyase (isomerizing) | 6-O-phosphonato-alpha-D-glucopyranose → Inositol 3-phosphate | cytosol | 5.5.1.4 | gvg:HMPREF0421_20264 | -
rxn28001_c: Myo-Inositol-1(Or 4)-Monophosphatase | Inositol 3-phosphate + H2O → Phosphate + L-Inositol | cytosol | 3.1.3.25 | gvg:HMPREF0421_20796 | -
rxn33715_c: Dttp:Alpha-D-Glucose-1-Phosphate Thymidylyltransferase | TTP + Glucose-1-phosphate ⇌ PPi + dTDPglucose | cytosol | 2.7.7.24 | gvg:HMPREF0421_20399 | -
rxn33182_c: Dtdp-Glucose 4,6-Dehydratase | dTDPglucose → dTDP-4-oxo-6-deoxy-D-glucose + H2O | cytosol | 4.2.1.46 | gvg:HMPREF0421_20401 | -
rxn02000_c: dTDP-4-dehydro-6-deoxy-D-glucose 3,5-epimerase | dTDP-4-oxo-6-deoxy-D-glucose ⇌ dTDP-4-oxo-L-rhamnose | cytosol | 5.1.3.13 | mhos:CXR34_13810 | -